Theobroma_cacao_SEED_model (dengxiao01/model_contorl): 2-oxoglutarate decarboxylation to succinyl-CoA
Organism: Theobroma cacao
3 reactions and 5 genes.
The model file names no subsystems; reactions are grouped by the subsystem or pathway that their identifiers have in BiGG, VMH, KEGG or MetaCyc, so a group may be only a fragment of its pathway.

1. alpha ketoglutarate dehydrogenase m0 (rxn17746_m0), EC 1.2.4.2
   CO2 + Oxo-glutarate-dehydro-suc-DH-lipoyl => 2-Oxoglutarate + 2 H+ + Oxo-glutarate-dehydrogenase-lipoyl  (mitochondria_0)
   Genes: Thecc1EG042828t1 or Thecc1EG042829t1

2. RXN-7716 (rxn24411_m0), EC 1.8.1.4
   NAD + Oxo-glutarate-dehydrogenase-DH-lipoyl <=> NADH + H+ + Oxo-glutarate-dehydrogenase-lipoyl  (mitochondria_0)
   Genes: Thecc1EG021441t1

3. dihydrolipoyllysine residue succinyltransferase m0 (rxn25982_m0), EC 2.3.1.61
   CoA + Oxo-glutarate-dehydro-suc-DH-lipoyl => H+ + Succinyl-CoA + Oxo-glutarate-dehydrogenase-DH-lipoyl  (mitochondria_0)
   Genes: Thecc1EG030840t1 or Thecc1EG030257t1